Pathway: Degradation of aromatic compounds - Corynebacterium stationis
KEGG pathway csta01220
Organism: Corynebacterium stationis (Prokaryotes > Bacteria > Actinomycetota > Corynebacterium)
Derived from the reference map by orthology, which does not show that the pathway is active here.
Class: Pathway map

Catechol ortho-cleavage, catechol => 3-oxoadipate (module M00568, complete in this genome):
Step 1: Catechol => cis,cis-Muconate. Catechol + Oxygen <=> cis,cis-Muconate (R00817, EC 1.13.11.1). Catalysed by catechol 1,2-dioxygenase: CSTAT_12770.
Step 2: cis,cis-Muconate <=> (S)-5-Oxo-2,5-dihydrofuran-2-acetate (R06989, EC 5.5.1.1). Catalysed by muconate cycloisomerase: CSTAT_12775.
Step 3: (S)-5-Oxo-2,5-dihydrofuran-2-acetate <=> 2-Oxo-2,3-dihydrofuran-5-acetate (R06990, EC 5.3.3.4). Catalysed by muconolactone D-isomerase: CSTAT_12780.
Step 4: 2-Oxo-2,3-dihydrofuran-5-acetate => 3-Oxoadipate. 2-Oxo-2,3-dihydrofuran-5-acetate + H2O <=> 3-Oxoadipate (R02991, EC 3.1.1.24). Catalysed by 3-oxoadipate enol-lactonase: CSTAT_12740.

Benzoate degradation, benzoate => catechol / methylbenzoate => methylcatechol (module M00551, partly present):
Step 1: Benzoate => (1R,6S)-1,6-Dihydroxycyclohexa-2,4-diene-1-carboxylate. Benzoate + NADH + H+ + Oxygen <=> (1R,6S)-1,6-Dihydroxycyclohexa-2,4-diene-1-carboxylate + NAD+ (R05621, EC 1.14.12.10). Catalysed by benzoate/toluate 1,2-dioxygenase subunit alpha: CSTAT_12765; benzoate/toluate 1,2-dioxygenase subunit beta: CSTAT_12760.
Step 2: (1R,6S)-1,6-Dihydroxycyclohexa-2,4-diene-1-carboxylate => Catechol. (1R,6S)-1,6-Dihydroxycyclohexa-2,4-diene-1-carboxylate + NAD+ <=> Catechol + NADH + CO2 + H+ (R00813, EC 1.3.1.25). Catalysed by dihydroxycyclohexadiene carboxylate dehydrogenase: benD (CSTAT_12750).
Step 3: New starting compound: Toluate => cis-1,2-Dihydroxy-4-methylcyclohexa-3,5-diene-1-carboxylate. Toluate + Oxygen + NADH + H+ <=> cis-1,2-Dihydroxy-4-methylcyclohexa-3,5-diene-1-carboxylate + NAD+ (R05290, EC 1.14.12.-). Catalysed by benzoate/toluate 1,2-dioxygenase subunit alpha: CSTAT_12765; benzoate/toluate 1,2-dioxygenase subunit beta: CSTAT_12760.
Step 4: cis-1,2-Dihydroxy-4-methylcyclohexa-3,5-diene-1-carboxylate => 4-Methylcatechol. cis-1,2-Dihydroxy-4-methylcyclohexa-3,5-diene-1-carboxylate + NAD+ <=> 4-Methylcatechol + CO2 + NADH + H+ (R05292, EC 1.3.1.67). Catalysed by dihydroxycyclohexadiene carboxylate dehydrogenase: benD.
Step 5: New starting compound: o-Toluate => 1,2-Dihydroxy-6-methylcyclohexa-3,5-dienecarboxylate. o-Toluate + Oxygen + NADH + H+ <=> 1,2-Dihydroxy-6-methylcyclohexa-3,5-dienecarboxylate + NAD+ (R05428, EC 1.14.12.-). Catalysed by benzoate/toluate 1,2-dioxygenase subunit alpha: CSTAT_12765; benzoate/toluate 1,2-dioxygenase subunit beta: CSTAT_12760.
Step 6: 1,2-Dihydroxy-6-methylcyclohexa-3,5-dienecarboxylate => 2,3-Dihydroxytoluene. 1,2-Dihydroxy-6-methylcyclohexa-3,5-dienecarboxylate + NAD+ <=> 2,3-Dihydroxytoluene + NADH + CO2 + H+ (R05314, EC 1.3.1.68). Catalysed by dihydroxycyclohexadiene carboxylate dehydrogenase: benD.
Step 7: New starting compound: m-Methylbenzoate => 1,6-Dihydroxy-5-methylcyclohexa-2,4-dienecarboxylate. m-Methylbenzoate + NADH + Oxygen + H+ <=> 1,6-Dihydroxy-5-methylcyclohexa-2,4-dienecarboxylate + NAD+ (R05665, EC 1.14.12.-). Catalysed by benzoate/toluate 1,2-dioxygenase subunit alpha: CSTAT_12765; benzoate/toluate 1,2-dioxygenase subunit beta: CSTAT_12760.
Step 8: 1,6-Dihydroxy-5-methylcyclohexa-2,4-dienecarboxylate => 2,3-Dihydroxytoluene. 1,6-Dihydroxy-5-methylcyclohexa-2,4-dienecarboxylate + NAD+ <=> 2,3-Dihydroxytoluene + CO2 + NADH + H+ (R05309, EC 1.3.1.-). Catalysed by dihydroxycyclohexadiene carboxylate dehydrogenase: benD.

Homoprotocatechuate degradation, homoprotocatechuate => 2-oxohept-3-enedioate (module M00533, partly present):
Step 1: 3,4-Dihydroxyphenylacetate => 2-Hydroxy-5-carboxymethylmuconate semialdehyde. Reaction R03303. No gene is listed for this step.
Step 2: 2-Hydroxy-5-carboxymethylmuconate semialdehyde => 5-Carboxymethyl-2-hydroxymuconate. 2-Hydroxy-5-carboxymethylmuconate semialdehyde + NAD+ + H2O <=> 5-Carboxymethyl-2-hydroxymuconate + NADH + H+ (R04418, EC 1.2.1.60). Catalysed by 5-carboxymethyl-2-hydroxymuconic-semialdehyde dehydrogenase: CSTAT_12875.
Step 3: 5-Carboxymethyl-2-hydroxymuconate => 5-Carboxy-2-oxohept-3-enedioate. Reaction R04379. No gene is listed for this step.
Step 4: 5-Carboxy-2-oxohept-3-enedioate => 2-Hydroxyhepta-2,4-dienedioate. 5-Carboxy-2-oxohept-3-enedioate <=> 2-Hydroxyhepta-2,4-dienedioate + CO2 (R04380, EC 4.1.1.68). Catalysed by 5-oxopent-3-ene-1,2,5-tricarboxylate decarboxylase / 2-hydroxyhepta-2,4-diene-1,7-dioate isomerase: CSTAT_12885.
Step 5: 2-Hydroxyhepta-2,4-dienedioate => 2-Oxohept-3-enedioate. 2-Oxohept-3-enedioate <=> 2-Hydroxyhepta-2,4-dienedioate (R04134, EC 5.3.3.-). Catalysed by 5-oxopent-3-ene-1,2,5-tricarboxylate decarboxylase / 2-hydroxyhepta-2,4-diene-1,7-dioate isomerase: CSTAT_12885.

Further reactions:
* 2-Hydroxy-2,4-pentadienoate => 4-Hydroxy-2-oxopentanoate. 2-Hydroxy-2,4-pentadienoate + H2O <=> 4-Hydroxy-2-oxopentanoate (R02601, EC 4.2.1.80). Catalysed by 2-keto-4-pentenoate hydratase: CSTAT_09795.
* trans-Cinnamate => cis-3-(3-Carboxyethenyl)-3,5-cyclohexadiene-1,2-diol. trans-Cinnamate + Oxygen + NADH + H+ <=> cis-3-(3-Carboxyethenyl)-3,5-cyclohexadiene-1,2-diol + NAD+ (R06783, EC 1.14.12.19). Catalysed by 3-phenylpropionate/trans-cinnamate dioxygenase ferredoxin reductase component: CSTAT_10855.
* 4-Methylcatechol => 3-Methyl-cis,cis-hexadienedioate. 4-Methylcatechol + Oxygen <=> 3-Methyl-cis,cis-hexadienedioate (R05299, EC 1.13.11.1). Catalysed by catechol 1,2-dioxygenase: CSTAT_12770.
* 3-Methyl-cis,cis-hexadienedioate <=> 3-Methylmuconolactone (R09229, EC 5.5.1.1). Catalysed by muconate cycloisomerase: CSTAT_12775.
* Toluate => cis-1,2-Dihydroxy-4-methylcyclohexa-3,5-diene-1-carboxylate. Toluate + Oxygen + NADPH + H+ <=> cis-1,2-Dihydroxy-4-methylcyclohexa-3,5-diene-1-carboxylate + NADP+ (R05291, EC 1.14.12.-). Catalysed by benzoate/toluate 1,2-dioxygenase subunit alpha: CSTAT_12765; benzoate/toluate 1,2-dioxygenase subunit beta: CSTAT_12760.
* cis-1,2-Dihydroxy-4-methylcyclohexa-3,5-diene-1-carboxylate => 4-Methylcatechol. cis-1,2-Dihydroxy-4-methylcyclohexa-3,5-diene-1-carboxylate + NADP+ <=> 4-Methylcatechol + CO2 + NADPH + H+ (R05293, EC 1.3.1.67). Catalysed by dihydroxycyclohexadiene carboxylate dehydrogenase: benD.
* 3,4-Dihydroxybenzoate => 3-Carboxy-cis,cis-muconate. 3,4-Dihydroxybenzoate + Oxygen <=> 3-Carboxy-cis,cis-muconate (R01631, EC 1.13.11.3). Catalysed by protocatechuate 3,4-dioxygenase, alpha subunit: CSTAT_03255; protocatechuate 3,4-dioxygenase, beta subunit: CSTAT_03250.
* 2-Carboxy-2,5-dihydro-5-oxofuran-2-acetate => 2-Oxo-2,3-dihydrofuran-5-acetate. 2-Carboxy-2,5-dihydro-5-oxofuran-2-acetate <=> 2-Oxo-2,3-dihydrofuran-5-acetate + CO2 (R03470, EC 4.1.1.44). Catalysed by 4-carboxymuconolactone decarboxylase: CSTAT_03265, CSTAT_08660.
* 4-Hydroxybenzoate => 3,4-Dihydroxybenzoate. 4-Hydroxybenzoate + Oxygen + NADPH + H+ <=> 3,4-Dihydroxybenzoate + NADP+ + H2O (R01298, EC 1.14.13.2). Catalysed by p-hydroxybenzoate 3-monooxygenase: CSTAT_05885.
* Benzoate => (1R,6S)-1,6-Dihydroxycyclohexa-2,4-diene-1-carboxylate. Benzoate + NADPH + H+ + Oxygen <=> (1R,6S)-1,6-Dihydroxycyclohexa-2,4-diene-1-carboxylate + NADP+ (R05622, EC 1.14.12.10). Catalysed by benzoate/toluate 1,2-dioxygenase subunit alpha: CSTAT_12765; benzoate/toluate 1,2-dioxygenase subunit beta: CSTAT_12760.
* 2-Chloromaleylacetate => 2-Maleylacetate. 2-Chloromaleylacetate + NADH <=> 2-Maleylacetate + NAD+ + Cl- (R05355, EC 1.3.1.32). Catalysed by maleylacetate reductase: CSTAT_12850.
* Phenylpropanoate => cis-3-(Carboxy-ethyl)-3,5-cyclo-hexadiene-1,2-diol. Phenylpropanoate + Oxygen + NADH + H+ <=> cis-3-(Carboxy-ethyl)-3,5-cyclo-hexadiene-1,2-diol + NAD+ (R06782, EC 1.14.12.19). Catalysed by 3-phenylpropionate/trans-cinnamate dioxygenase ferredoxin reductase component: CSTAT_10855.
* 1-Hydroxymethylnaphthalene => 1-Naphthaldehyde. 1-Hydroxymethylnaphthalene + NAD+ <=> 1-Naphthaldehyde + NADH + H+ (R06917, EC 1.1.1.1). Catalysed by alcohol dehydrogenase, propanol-preferring: CSTAT_12995.
* (2-Naphthyl)methanol => 2-Naphthaldehyde. (2-Naphthyl)methanol + NAD+ <=> 2-Naphthaldehyde + NADH + H+ (R06927, EC 1.1.1.1). Catalysed by alcohol dehydrogenase, propanol-preferring: CSTAT_12995.
* 2-Bromomaleylacetate => 2-Maleylacetate. 2-Bromomaleylacetate + NADH + H+ <=> 2-Maleylacetate + NAD+ + Bromide (R07781, EC 1.3.1.32). Catalysed by maleylacetate reductase: CSTAT_12850.
* 2-Fluorobenzoate => 6-Fluorocyclohexadiene-cis,cis-1,2-diol-1-carboxylate. 2-Fluorobenzoate + NADH + H+ + Oxygen <=> 6-Fluorocyclohexadiene-cis,cis-1,2-diol-1-carboxylate + NAD+ (R08101, EC 1.14.12.10). Catalysed by benzoate/toluate 1,2-dioxygenase subunit alpha: CSTAT_12765; benzoate/toluate 1,2-dioxygenase subunit beta: CSTAT_12760.
* 3-Fluorobenzoate => 5-Fluorocyclohexadiene-cis,cis-1,2-diol-1-carboxylate. 3-Fluorobenzoate + NADH + H+ + Oxygen <=> 5-Fluorocyclohexadiene-cis,cis-1,2-diol-1-carboxylate + NAD+ (R08109, EC 1.14.12.10). Catalysed by benzoate/toluate 1,2-dioxygenase subunit alpha: CSTAT_12765; benzoate/toluate 1,2-dioxygenase subunit beta: CSTAT_12760.
* 5-Fluorocyclohexadiene-cis,cis-1,2-diol-1-carboxylate => 4-Fluorocatechol. 5-Fluorocyclohexadiene-cis,cis-1,2-diol-1-carboxylate + NAD+ <=> 4-Fluorocatechol + NADH + CO2 + H+ (R08112, EC 1.3.1.25). Catalysed by dihydroxycyclohexadiene carboxylate dehydrogenase: benD.
* 4-Fluorobenzoate => 4-Fluorocyclohexadiene-cis,cis-1,2-diol-1-carboxylate. 4-Fluorobenzoate + NADH + H+ + Oxygen <=> 4-Fluorocyclohexadiene-cis,cis-1,2-diol-1-carboxylate + NAD+ (R08110, EC 1.14.12.10). Catalysed by benzoate/toluate 1,2-dioxygenase subunit alpha: CSTAT_12765; benzoate/toluate 1,2-dioxygenase subunit beta: CSTAT_12760.
* 4-Fluorocyclohexadiene-cis,cis-1,2-diol-1-carboxylate => 4-Fluorocatechol. 4-Fluorocyclohexadiene-cis,cis-1,2-diol-1-carboxylate + NAD+ <=> 4-Fluorocatechol + NADH + CO2 + H+ (R08113, EC 1.3.1.25). Catalysed by dihydroxycyclohexadiene carboxylate dehydrogenase: benD.

Modules complete in this genome:
* Catechol ortho-cleavage, catechol => 3-oxoadipate (M00568)
